Transport, ABC system in an organism or community that the file does not name
Subsystem of SRR9219823.asm1 (Gibbons-Lab/2021_microbiome_course_data), a genome-scale metabolic model of an organism or community that the file does not name. It holds 23 reactions and 27 genes.
The model file names no subsystems; reactions are grouped by the subsystem or pathway that their identifiers have in BiGG, VMH, KEGG or MetaCyc, so a group may be only a fragment of its pathway.

1. GABA transport via ABC system  periplasm (4ABUTabcpp)
   4-Aminobutanoate [periplasm] + ATP [cytosol] + H2O [cytosol] => 4-Aminobutanoate [cytosol] + ADP [cytosol] + H+ [cytosol] + Phosphate [cytosol]
   Genes: k141_131_35 and k141_135_75 and k141_77_77

2. L Alaninylglutamate  LalaLglu  transport via ABC system  periplasm (ALAGLUabcpp)
   L-alanine-L-glutamate [periplasm] + ATP [cytosol] + H2O [cytosol] => L-alanine-L-glutamate [cytosol] + ADP [cytosol] + H+ [cytosol] + Phosphate [cytosol]
   Genes: k141_40_3 and k141_40_4 and k141_40_5 and k141_40_6 and k141_40_7

3. L Alaninylhistidine  Ala His  transport via ABC system  periplasm (ALAHISabcpp)
   L alaninylhistidine [periplasm] + ATP [cytosol] + H2O [cytosol] => ADP [cytosol] + L alaninylhistidine [cytosol] + H+ [cytosol] + Phosphate [cytosol]
   Genes: k141_40_3 and k141_40_4 and k141_40_5 and k141_40_6 and k141_40_7

4. L Alaninylleucine  Ala Leu  transport via ABC system  periplasm (ALALEUabcpp)
   L alaninylleucine [periplasm] + ATP [cytosol] + H2O [cytosol] => ADP [cytosol] + L alaninylleucine [cytosol] + H+ [cytosol] + Phosphate [cytosol]
   Genes: k141_40_3 and k141_40_4 and k141_40_5 and k141_40_6 and k141_40_7

5. L Alaninylthreonine  Ala thr  transport via ABC system  periplasm (ALATHRabcpp)
   L alaninylthreonine [periplasm] + ATP [cytosol] + H2O [cytosol] => ADP [cytosol] + L alaninylthreonine [cytosol] + H+ [cytosol] + Phosphate [cytosol]
   Genes: k141_40_3 and k141_40_4 and k141_40_5 and k141_40_6 and k141_40_7

6. L Alaninyltryptophan  Ala Trp  transport via ABC system  periplasm (ALATRPabcpp)
   L alaninyltryptophan [periplasm] + ATP [cytosol] + H2O [cytosol] => ADP [cytosol] + L alaninyltryptophan [cytosol] + H+ [cytosol] + Phosphate [cytosol]
   Genes: k141_40_3 and k141_40_4 and k141_40_5 and k141_40_6 and k141_40_7

7. Carnosine transport via ABC system  periplasm (CARNabcpp)
   ATP [cytosol] + L-Carnosine [periplasm] + H2O [cytosol] => ADP [cytosol] + L-Carnosine [cytosol] + H+ [cytosol] + Phosphate [cytosol]
   Genes: k141_40_3 and k141_40_4 and k141_40_5 and k141_40_6 and k141_40_7

8. D Ornithine transport via ABC system  periplasm (DORNabcpp)
   ATP [cytosol] + H2O [cytosol] + D-Ornithine [periplasm] => ADP [cytosol] + H+ [cytosol] + D-Ornithine [cytosol] + Phosphate [cytosol]
   Genes: k141_59_30 and k141_59_31 and k141_59_32 and k141_77_72

9. D valine transport via ABC system  periplasm (DVALabcpp)
   ATP [cytosol] + H2O [cytosol] + D Valine [periplasm] => ADP [cytosol] + H+ [cytosol] + Phosphate [cytosol] + D Valine [cytosol]
   Genes: k141_140_143 and k141_140_144 and k141_140_145 and k141_140_146 and k141_140_149

10. L Glycinylglutamine  Gly Gln  transport via ABC system  periplasm (GLYGLNabcpp)
   ATP [cytosol] + L glycinylglutamine [periplasm] + H2O [cytosol] => ADP [cytosol] + L glycinylglutamine [cytosol] + H+ [cytosol] + Phosphate [cytosol]
   Genes: k141_40_3 and k141_40_4 and k141_40_5 and k141_40_6 and k141_40_7

11. L Glycinylglutamate  Gly Glu  transport via ABC system  periplasm (GLYGLUabcpp)
   ATP [cytosol] + L glycinylglutamate [periplasm] + H2O [cytosol] => ADP [cytosol] + L glycinylglutamate [cytosol] + H+ [cytosol] + Phosphate [cytosol]
   Genes: k141_40_3 and k141_40_4 and k141_40_5 and k141_40_6 and k141_40_7

12. L Glycinilglycine  Gly Gly  transport via ABC system  periplasm (GLYGLYabcpp)
   ATP [cytosol] + Glycylglycine [periplasm] + H2O [cytosol] => ADP [cytosol] + Glycylglycine [cytosol] + H+ [cytosol] + Phosphate [cytosol]
   Genes: k141_40_3 and k141_40_4 and k141_40_5 and k141_40_6 and k141_40_7

13. L Glycinylmethionine  Gly Met  transport via ABC system  periplasm (GLYMETabcpp)
   ATP [cytosol] + L Glycinylmethionine [periplasm] + H2O [cytosol] => ADP [cytosol] + L Glycinylmethionine [cytosol] + H+ [cytosol] + Phosphate [cytosol]
   Genes: k141_40_3 and k141_40_4 and k141_40_5 and k141_40_6 and k141_40_7

14. L Glycinilphenylalanin  Gly Phe  transport via ABC system  periplasm (GLYPHEabcpp)
   ATP [cytosol] + Glycylphenylalanine [periplasm] + H2O [cytosol] => ADP [cytosol] + Glycylphenylalanine [cytosol] + H+ [cytosol] + Phosphate [cytosol]
   Genes: k141_40_3 and k141_40_4 and k141_40_5 and k141_40_6 and k141_40_7

15. L Glycinylserine  Gly Ser  transport via ABC system  periplasm (GLYSERabcpp)
   ATP [cytosol] + L glycinylserine [periplasm] + H2O [cytosol] => ADP [cytosol] + L glycinylserine [cytosol] + H+ [cytosol] + Phosphate [cytosol]
   Genes: k141_40_3 and k141_40_4 and k141_40_5 and k141_40_6 and k141_40_7

16. L Histidinylglycine  His Gly  transport via ABC system  periplasm (HISGLYabcpp)
   ATP [cytosol] + H2O [cytosol] + L histidinylglycine [periplasm] => ADP [cytosol] + H+ [cytosol] + L histidinylglycine [cytosol] + Phosphate [cytosol]
   Genes: k141_40_3 and k141_40_4 and k141_40_5 and k141_40_6 and k141_40_7

17. L Histidinylhistidine  His His  transport via ABC system  periplasm (HISHISabcpp)
   ATP [cytosol] + H2O [cytosol] + L histidinylhistidine [periplasm] => ADP [cytosol] + H+ [cytosol] + L histidinylhistidine [cytosol] + Phosphate [cytosol]
   Genes: k141_40_3 and k141_40_4 and k141_40_5 and k141_40_6 and k141_40_7

18. L leucylleucine  leuleu  transport via ABC system  periplasm (LEULEUabcpp)
   ATP [cytosol] + H2O [cytosol] + Leucylleucine [periplasm] => ADP [cytosol] + H+ [cytosol] + Leucylleucine [cytosol] + Phosphate [cytosol]
   Genes: k141_40_3 and k141_40_4 and k141_40_5 and k141_40_6 and k141_40_7

19. Phenylacetaldehyde transport via ABC system  periplasm (PACALtabcpp)
   ATP [cytosol] + H2O [cytosol] + Phenylacetaldehyde [periplasm] => ADP [cytosol] + H+ [cytosol] + Phenylacetaldehyde [cytosol] + Phosphate [cytosol]
   Genes: k141_77_20

20. Phenyl ethylamine transport via ABC system  periplasm (PEAtabcpp)
   ATP [cytosol] + H2O [cytosol] + Phenethylamine [periplasm] => ADP [cytosol] + H+ [cytosol] + Phenethylamine [cytosol] + Phosphate [cytosol]
   Genes: k141_77_20

21. Siroheme transport via ABC system  periplasm to cytosol (SHEME2abcpp)
   ATP [cytosol] + H2O [cytosol] + Siroheme [periplasm] => ADP [cytosol] + H+ [cytosol] + Phosphate [cytosol] + Siroheme [cytosol]
   Genes: k141_44_13 and k141_44_14 and k141_44_18

22. Urea transport via ABC system (periplasm) (UREAabcpp)
   ATP [cytosol] + H2O [cytosol] + Urea [periplasm] => ADP [cytosol] + H+ [cytosol] + Phosphate [cytosol] + Urea [cytosol]
   Genes: k141_140_143 and k141_140_144 and k141_140_146

23. Pentanesulfonate transport via ABC system  periplasm (pentso3abcpp)
   ATP [cytosol] + H2O [cytosol] + Pentanesulfonate [periplasm] => ADP [cytosol] + H+ [cytosol] + Pentanesulfonate [cytosol] + Phosphate [cytosol]
   Genes: (k141_153_2 and k141_153_3 and k141_153_5) or (k141_82_111 and k141_82_112 and k141_82_113)